bin_7_unicycler (gzampieri/coco_paper): Anaplerotic Reactions
Organism: an organism or community that the file does not name
3 reactions and 2 genes.
The model file names no subsystems; reactions are grouped by the subsystem or pathway that their identifiers have in BiGG, VMH, KEGG or MetaCyc, so a group may be only a fragment of its pathway.

reaction | equation | compartment | EC | gene rule | PMID
ME1: Malic enzyme (NAD) | L-Malate + NAD+ -> CO2 + NADH + Pyruvate | cytosol | 1.1.1.39 | bin_7_unicycler__1_72 | -
ME2: Malic enzyme (NADP) | L-Malate + NADP+ -> CO2 + NADPH + Pyruvate | cytosol | 1.1.1.40 | bin_7_unicycler__1_72 | -
PPA: Inorganic diphosphatase | H2O + Diphosphate -> H+ + 2 Phosphate | cytosol | 3.6.1.1 | bin_7_unicycler__10_29 | -

Genes: bin_7_unicycler__1_72, bin_7_unicycler__10_29